747.973 (emmamglass/PATHGENN): Aminobenzoate degradation
Organism: Pasteurella multocida
5 reactions and 7 genes.
The model file names no subsystems; reactions are grouped by the subsystem or pathway that their identifiers have in BiGG, VMH, KEGG or MetaCyc, so a group may be only a fragment of its pathway.
Gene identifiers with a prefix, such as lagg:B0E33_10030, appear to be sequence matches in KEGG and can belong to other species.

- 3-Hydroxy-5-oxohexanoate + Acetyl-CoA ⇌ 3-Hydroxy-5-oxohexanoyl-CoA + Acetate in the cytosol. 3-hydroxy-5-oxohexanoyl-CoA:acetate CoA-transferase (EC 2.8.3.-, 2.8.3.8), encoded by pdag:4362423_01901 or pdag:4362423_01902.
- Benzamide + H2O → Benzoate + NH3 in the cytosol. Acylamide aminohydrolase (EC 3.5.1.4), encoded by lagg:B0E33_10030.
- Benzoyl phosphate + H2O → Phosphate + H+ + Benzoate in the cytosol. Benzoyl phosphate phosphohydrolase (EC 3.6.1.7), encoded by pecq:AD017_30410 or pdag:4362423_00604.
- 4-Hydroxybenzoate + H+ → Phenol + CO2 in the cytosol. 4-Hydroxybenzoate Carboxy-Lyase (Phenol-Forming) (EC 4.1.1.61), encoded by pdag:4362423_00704.
- Vanillin + H2O + NAD ⇌ Vanillate + NADH + 2 H+ in the cytosol. vanillin:NAD oxidoreductase (EC 1.2.1.67), encoded by phr:C6569_00880.